# Naphthalene degradation - Staphylococcus aureus subsp. aureus T0131 (MRSA)
KEGG pathway sut00626
Organism: Staphylococcus aureus subsp. aureus T0131 (MRSA) (Prokaryotes > Bacteria > Bacilli > Staphylococcus)
The steps and any description are KEGG's general ones. This genome's genes are matched to them by orthology.
Class: Metabolism > Xenobiotics biodegradation and metabolism

Reactions
1-Hydroxymethylnaphthalene => 1-Naphthaldehyde. 1-Hydroxymethylnaphthalene + NAD+ <=> 1-Naphthaldehyde + NADH + H+ (R06917, EC 1.1.1.1). Catalysed by acetaldehyde dehydrogenase / alcohol dehydrogenase: SAT0131_00138; alcohol dehydrogenase, propanol-preferring: SAT0131_00672.
(2-Naphthyl)methanol => 2-Naphthaldehyde. (2-Naphthyl)methanol + NAD+ <=> 2-Naphthaldehyde + NADH + H+ (R06927, EC 1.1.1.1). Catalysed by acetaldehyde dehydrogenase / alcohol dehydrogenase: SAT0131_00138; alcohol dehydrogenase, propanol-preferring: SAT0131_00672.
